Pathway: Biosynthesis of cofactors - Sediminispirochaeta smaragdinae
KEGG pathway ssm01240
Organism: Sediminispirochaeta smaragdinae (Prokaryotes > Bacteria > Spirochaetota > Sediminispirochaeta)
Projected from a reference pathway through KEGG orthologs, so not all of it need apply to this organism.
Class: Pathway map

De novo pyrimidine biosynthesis, glutamine (+ PRPP) => UMP (module M00051, complete in this genome)
1) L-Glutamine => Carbamoyl phosphate. 2 ATP + L-Glutamine + HCO3- + H2O <=> 2 ADP + Orthophosphate + L-Glutamate + Carbamoyl phosphate (R00575, EC 6.3.5.5). Catalysed by carbamoyl-phosphate synthase large subunit: Spirs_3537; carbamoyl-phosphate synthase small subunit: Spirs_3538.
2) Carbamoyl phosphate => N-Carbamoyl-L-aspartate. Carbamoyl phosphate + L-Aspartate <=> Orthophosphate + N-Carbamoyl-L-aspartate (R01397, EC 2.1.3.2). Catalysed by aspartate carbamoyltransferase: Spirs_1433.
3) N-Carbamoyl-L-aspartate => (S)-Dihydroorotate. (S)-Dihydroorotate + H2O <=> N-Carbamoyl-L-aspartate (R01993, EC 3.5.2.3). Catalysed by dihydroorotase: Spirs_1437, Spirs_1673.
4) (S)-Dihydroorotate => Orotate. (S)-Dihydroorotate + Fumarate <=> Orotate + Succinate (R01867, EC 1.3.98.1). Catalysed by dihydroorotate dehydrogenase (fumarate): Spirs_2131. Alternatively: (S)-Dihydroorotate + NAD+ <=> Orotate + H+ + NADH (R01869, EC 1.3.1.14). Catalysed by dihydroorotate dehydrogenase electron transfer subunit: Spirs_1436.
5) Orotate + 5-Phospho-alpha-D-ribose 1-diphosphate => Orotidine 5'-phosphate. Orotidine 5'-phosphate + Diphosphate <=> Orotate + 5-Phospho-alpha-D-ribose 1-diphosphate (R01870, EC 2.4.2.10). Catalysed by orotate phosphoribosyltransferase: Spirs_1434.
6) Orotidine 5'-phosphate => UMP. Orotidine 5'-phosphate <=> UMP + CO2 (R00965, EC 4.1.1.23). Catalysed by orotidine-5'-phosphate decarboxylase: Spirs_1435.

C1-unit interconversion, prokaryotes (module M00140, complete in this genome)
1) Tetrahydrofolate => 5,10-Methylenetetrahydrofolate. 5,10-Methylenetetrahydrofolate + Glycine + H2O <=> Tetrahydrofolate + L-Serine (R00945, EC 2.1.2.1). Catalysed by glycine hydroxymethyltransferase: Spirs_2146.
2) 5,10-Methylenetetrahydrofolate <=> 5,10-Methenyltetrahydrofolate. 5,10-Methylenetetrahydrofolate + NADP+ <=> 5,10-Methenyltetrahydrofolate + NADPH (R01220, EC 1.5.1.5). Catalysed by methylenetetrahydrofolate dehydrogenase (NADP+) / methenyltetrahydrofolate cyclohydrolase: Spirs_2429.
3) 5,10-Methenyltetrahydrofolate <=> 10-Formyltetrahydrofolate. 5,10-Methenyltetrahydrofolate + H2O <=> 10-Formyltetrahydrofolate + H+ (R01655, EC 3.5.4.9). Catalysed by methylenetetrahydrofolate dehydrogenase (NADP+) / methenyltetrahydrofolate cyclohydrolase: Spirs_2429.
4) 10-Formyltetrahydrofolate => Tetrahydrofolate. Tetrahydrofolate + Formate + ATP <=> ADP + Orthophosphate + 10-Formyltetrahydrofolate (R00943, EC 6.3.4.3). Catalysed by formate--tetrahydrofolate ligase: Spirs_3984.

Cobalamin biosynthesis, cobyrinate a,c-diamide => cobalamin (module M00122, partly present)
1) Cob(II)yrinate a,c diamide => Adenosyl cobyrinate a,c diamide. 2 ATP + 2 Cob(II)yrinate a,c diamide + [Reduced NADPH---hemoprotein reductase] <=> 2 Triphosphate + 2 Adenosyl cobyrinate a,c diamide + [Oxidized NADPH---hemoprotein reductase] (R12184, EC 2.5.1.17). Catalysed by cob(I)alamin adenosyltransferase: Spirs_3122.
2) Adenosyl cobyrinate a,c diamide => Adenosyl cobyrinate hexaamide. Adenosyl cobyrinate a,c diamide + 4 L-Glutamine + 4 ATP + 4 H2O <=> Adenosyl cobyrinate hexaamide + 4 L-Glutamate + 4 Orthophosphate + 4 ADP (R05225, EC 6.3.5.10). Catalysed by adenosylcobyric acid synthase: Spirs_0179.
3) Adenosyl cobyrinate hexaamide => Adenosyl cobinamide. ATP + Adenosyl cobyrinate hexaamide + (R)-1-Aminopropan-2-ol <=> ADP + Orthophosphate + Adenosyl cobinamide (R07302, EC 6.3.1.10). Catalysed by adenosylcobinamide-phosphate synthase: Spirs_0178.
4) Adenosyl cobinamide => Adenosyl cobinamide phosphate. Adenosyl cobinamide + ATP <=> Adenosyl cobinamide phosphate + ADP (R05221, EC 2.7.1.156). Catalysed by adenosylcobinamide kinase / adenosylcobinamide-phosphate guanylyltransferase: Spirs_1633. Alternatively: Adenosyl cobinamide + GTP <=> Adenosyl cobinamide phosphate + GDP (R06558, EC 2.7.1.156). Catalysed by adenosylcobinamide kinase / adenosylcobinamide-phosphate guanylyltransferase: Spirs_1633.
* Alternative to steps 3-4: Adenosyl cobyrinate hexaamide => Adenosyl cobinamide phosphate. Adenosyl cobyrinate hexaamide + D-1-Aminopropan-2-ol O-phosphate + ATP <=> Adenosyl cobinamide phosphate + ADP + Orthophosphate (R06529, EC 6.3.1.10). Catalysed by adenosylcobinamide-phosphate synthase: Spirs_0178.
5) Adenosyl cobinamide phosphate => Adenosine-GDP-cobinamide. Adenosyl cobinamide phosphate + GTP <=> Adenosine-GDP-cobinamide + Diphosphate (R05222, EC 2.7.7.62). Catalysed by adenosylcobinamide kinase / adenosylcobinamide-phosphate guanylyltransferase: Spirs_1633.
6) New starting compound: Dimethylbenzimidazole => N1-(5-Phospho-alpha-D-ribosyl)-5,6-dimethylbenzimidazole. Nicotinate D-ribonucleotide + Dimethylbenzimidazole <=> Nicotinate + N1-(5-Phospho-alpha-D-ribosyl)-5,6-dimethylbenzimidazole + H+ (R04148, EC 2.4.2.21). Catalysed by nicotinate-nucleotide--dimethylbenzimidazole phosphoribosyltransferase: Spirs_0176.
7) N1-(5-Phospho-alpha-D-ribosyl)-5,6-dimethylbenzimidazole => alpha-Ribazole. Reaction R04594. No gene is listed for this step.
8) Adenosine-GDP-cobinamide + alpha-Ribazole => Cobamide coenzyme. Cobamide coenzyme + GMP <=> Adenosine-GDP-cobinamide + alpha-Ribazole (R05223, EC 2.7.8.26). Catalysed by adenosylcobinamide-GDP ribazoletransferase: Spirs_1632.

Cobalamin biosynthesis, anaerobic, uroporphyrinogen III => sirohydrochlorin => cobyrinate a,c-diamide (module M00924, partly present)
1) Uroporphyrinogen III => Precorrin 2. Reaction R03194. No gene is listed for this step.
2) Precorrin 2 => Sirohydrochlorin. Reaction R03947. No gene is listed for this step.
3) Sirohydrochlorin => Cobalt-sirohydrochlorin. Sirohydrochlorin + Cobalt ion <=> Cobalt-sirohydrochlorin + 2 H+ (R05807, EC 4.99.1.3). Catalysed by sirohydrochlorin cobaltochelatase: Spirs_0173.
4) Cobalt-sirohydrochlorin => Cobalt-factor III. Cobalt-sirohydrochlorin + S-Adenosyl-L-methionine <=> Cobalt-factor III + S-Adenosyl-L-homocysteine (R05808, EC 2.1.1.151). Catalysed by precorrin-2/cobalt-factor-2 C20-methyltransferase: Spirs_0193.
5) Cobalt-factor III => Cobalt-precorrin 4. S-Adenosyl-L-methionine + Cobalt-factor III + Reduced acceptor <=> S-Adenosyl-L-homocysteine + Cobalt-precorrin 4 + Acceptor (R11580, EC 2.1.1.272). Catalysed by cobalt-precorrin 5A hydrolase / cobalt-factor III methyltransferase / precorrin-3B C17-methyltransferase: Spirs_0188.
6) Cobalt-precorrin 4 => Cobalt-precorrin 5A. Cobalt-precorrin 4 + S-Adenosyl-L-methionine <=> Cobalt-precorrin 5A + S-Adenosyl-L-homocysteine (R05810, EC 2.1.1.271). Catalysed by precorrin-4/cobalt-precorrin-4 C11-methyltransferase: Spirs_0187.
7) Cobalt-precorrin 5A => Cobalt-precorrin 5B. Cobalt-precorrin 5A + H2O <=> Cobalt-precorrin 5B + Acetaldehyde (R07772, EC 3.7.1.12). Catalysed by cobalt-precorrin 5A hydrolase / cobalt-factor III methyltransferase / precorrin-3B C17-methyltransferase: Spirs_0188.
8) Cobalt-precorrin 5B => Cobalt-precorrin 6. Cobalt-precorrin 5B + S-Adenosyl-L-methionine <=> Cobalt-precorrin 6 + S-Adenosyl-L-homocysteine (R07773, EC 2.1.1.195). Catalysed by cobalt-precorrin-5B (C1)-methyltransferase: Spirs_0185.
9) Cobalt-precorrin 6 => Cobalt-dihydro-precorrin 6. Reaction R05812. No gene is listed for this step.
10) Cobalt-dihydro-precorrin 6 => Cobalt-precorrin 7. Reaction R07774. No gene is listed for this step.
11) Cobalt-precorrin 7 => Cobalt-precorrin 8. Cobalt-precorrin 7 + S-Adenosyl-L-methionine <=> Cobalt-precorrin 8 + S-Adenosyl-L-homocysteine (R07775, EC 2.1.1.289). Catalysed by cobalt-precorrin-7 (C5)-methyltransferase: Spirs_0186.
12) Cobalt-precorrin 8 <=> Cobyrinate (R05814, EC 5.4.99.60). Catalysed by precorrin-8X/cobalt-precorrin-8 methylmutase: Spirs_0184.
13) Cobyrinate => Cob(II)yrinate a,c diamide. Cobyrinate + 2 L-Glutamine + 2 ATP + 2 H2O <=> Cob(II)yrinate a,c diamide + 2 L-Glutamate + 2 ADP + 2 Orthophosphate (R05815, EC 6.3.5.11). Catalysed by cobyrinic acid a,c-diamide synthase: Spirs_0183.

Coenzyme A biosynthesis, archaea, 2-oxoisovalerate => 4-phosphopantoate => CoA (module M00914, partly present)
1) 3-Methyl-2-oxobutanoic acid => 2-Dehydropantoate. 5,10-Methylenetetrahydrofolate + 3-Methyl-2-oxobutanoic acid + H2O <=> Tetrahydrofolate + 2-Dehydropantoate (R01226, EC 2.1.2.11). Catalysed by 3-methyl-2-oxobutanoate hydroxymethyltransferase: Spirs_1721.
2) 2-Dehydropantoate => (R)-Pantoate. (R)-Pantoate + NADP+ <=> 2-Dehydropantoate + NADPH + H+ (R02472, EC 1.1.1.169). Catalysed by 2-dehydropantoate 2-reductase: Spirs_0486, Spirs_1949, Spirs_4101.
3) (R)-Pantoate => (R)-4-Phosphopantoate. ATP + (R)-Pantoate <=> ADP + (R)-4-Phosphopantoate (R09378, EC 2.7.1.169). Catalysed by pantoate kinase: Spirs_1723.
4) (R)-4-Phosphopantoate => D-4'-Phosphopantothenate. ATP + (R)-4-Phosphopantoate + beta-Alanine <=> AMP + Diphosphate + D-4'-Phosphopantothenate (R09379, EC 6.3.2.36). Catalysed by 4-phosphopantoate---beta-alanine ligase: Spirs_1722.
5) D-4'-Phosphopantothenate => (R)-4'-Phosphopantothenoyl-L-cysteine. CTP + D-4'-Phosphopantothenate + L-Cysteine <=> CMP + Diphosphate + (R)-4'-Phosphopantothenoyl-L-cysteine (R04231, EC 6.3.2.5). Catalysed by phosphopantothenoylcysteine decarboxylase / phosphopantothenate---cysteine ligase: Spirs_1719.
6) (R)-4'-Phosphopantothenoyl-L-cysteine => Pantetheine 4'-phosphate. (R)-4'-Phosphopantothenoyl-L-cysteine <=> Pantetheine 4'-phosphate + CO2 (R03269, EC 4.1.1.36). Catalysed by phosphopantothenoylcysteine decarboxylase / phosphopantothenate---cysteine ligase: Spirs_1719.
7) Pantetheine 4'-phosphate => Dephospho-CoA. ATP + Pantetheine 4'-phosphate <=> Diphosphate + Dephospho-CoA (R03035, EC 2.7.7.3). Catalysed by pantetheine-phosphate adenylyltransferase: Spirs_1886.
8) Dephospho-CoA => CoA. Reaction R12608. No gene is listed for this step.

Pimeloyl-ACP biosynthesis, BioC-BioH pathway, malonyl-ACP => pimeloyl-ACP (module M00572, partly present)
1) Malonyl-[acyl-carrier protein] => Malonyl-[acp] methyl ester. Reaction R09543. No gene is listed for this step.
2) Malonyl-[acp] methyl ester => 3-Ketoglutaryl-[acp] methyl ester. Malonyl-[acp] methyl ester + Malonyl-[acyl-carrier protein] <=> 3-Ketoglutaryl-[acp] methyl ester + CO2 + Acyl-carrier protein (R10115, EC 2.3.1.179). Catalysed by 3-oxoacyl-[acyl-carrier-protein] synthase II: Spirs_2300.
3) 3-Ketoglutaryl-[acp] methyl ester => 3-Hydroxyglutaryl-[acp] methyl ester. 3-Ketoglutaryl-[acp] methyl ester + NADPH + H+ <=> 3-Hydroxyglutaryl-[acp] methyl ester + NADP+ (R10116, EC 1.1.1.100). Catalysed by 3-oxoacyl-[acyl-carrier protein] reductase: Spirs_2299, Spirs_2680, Spirs_3584, Spirs_3948.
4) 3-Hydroxyglutaryl-[acp] methyl ester => Enoylglutaryl-[acp] methyl ester. 3-Hydroxyglutaryl-[acp] methyl ester <=> Enoylglutaryl-[acp] methyl ester + H2O (R10117, EC 4.2.1.59). Catalysed by 3-hydroxyacyl-[acyl-carrier-protein] dehydratase: Spirs_2301.
5) Enoylglutaryl-[acp] methyl ester => Glutaryl-[acp] methyl ester. Reaction R10118. No gene is listed for this step.
6) Glutaryl-[acp] methyl ester => 3-Ketopimeloyl-[acp] methyl ester. Glutaryl-[acp] methyl ester + Malonyl-[acyl-carrier protein] <=> 3-Ketopimeloyl-[acp] methyl ester + CO2 + Acyl-carrier protein (R10119, EC 2.3.1.179). Catalysed by 3-oxoacyl-[acyl-carrier-protein] synthase II: Spirs_2300.
7) 3-Ketopimeloyl-[acp] methyl ester => 3-Hydroxypimeloyl-[acp] methyl ester. 3-Ketopimeloyl-[acp] methyl ester + NADPH + H+ <=> 3-Hydroxypimeloyl-[acp] methyl ester + NADP+ (R10120, EC 1.1.1.100). Catalysed by 3-oxoacyl-[acyl-carrier protein] reductase: Spirs_2299, Spirs_2680, Spirs_3584, Spirs_3948.
8) 3-Hydroxypimeloyl-[acp] methyl ester => Enoylpimeloyl-[acp] methyl ester. 3-Hydroxypimeloyl-[acp] methyl ester <=> Enoylpimeloyl-[acp] methyl ester + H2O (R10121, EC 4.2.1.59). Catalysed by 3-hydroxyacyl-[acyl-carrier-protein] dehydratase: Spirs_2301.
9) Enoylpimeloyl-[acp] methyl ester => Pimeloyl-[acyl-carrier protein] methyl ester. Reaction R10122. No gene is listed for this step.
10) Pimeloyl-[acyl-carrier protein] methyl ester => Pimeloyl-[acyl-carrier protein]. Reaction R09725. No gene is listed for this step.

Pantothenate biosynthesis, valine/L-aspartate => pantothenate (module M00119, partly present)
1) L-Valine <=> 3-Methyl-2-oxobutanoic acid. L-Valine + 2-Oxoglutarate <=> 3-Methyl-2-oxobutanoic acid + L-Glutamate (R01214, EC 2.6.1.42). Catalysed by branched-chain amino acid aminotransferase: Spirs_3734.
2) 3-Methyl-2-oxobutanoic acid => 2-Dehydropantoate. Reaction R01226 (Spirs_1721), as in step 1 of module M00914.
3) 2-Dehydropantoate => (R)-Pantoate. Reaction R02472 (Spirs_0486, Spirs_1949, Spirs_4101), as in step 2 of module M00914.
4) New starting compound: L-Aspartate => beta-Alanine. L-Aspartate <=> beta-Alanine + CO2 (R00489, EC 4.1.1.11). Catalysed by tyrosine decarboxylase / aspartate 1-decarboxylase: Spirs_1720.
5) (R)-Pantoate + beta-Alanine => Pantothenate. Reaction R02473. No gene is listed for this step.

Adenine ribonucleotide biosynthesis, IMP => ADP,ATP (module M00049, partly present)
1) IMP => N6-(1,2-Dicarboxyethyl)-AMP. GTP + IMP + L-Aspartate <=> GDP + Orthophosphate + N6-(1,2-Dicarboxyethyl)-AMP (R01135, EC 6.3.4.4). Catalysed by adenylosuccinate synthase: Spirs_2415.
2) N6-(1,2-Dicarboxyethyl)-AMP => AMP. N6-(1,2-Dicarboxyethyl)-AMP <=> Fumarate + AMP (R01083, EC 4.3.2.2). Catalysed by adenylosuccinate lyase: Spirs_2378.
3) AMP => ADP. ATP + AMP <=> 2 ADP (R00127, EC 2.7.4.3). Catalysed by adenylate kinase: Spirs_1529.
4) ADP => ATP. Reaction R00331. No gene is listed for this step.

Pyrimidine ribonucleotide biosynthesis, UMP => UDP/UTP,CDP/CTP (module M00052, partly present)
1) UMP <=> UDP. ATP + UMP <=> ADP + UDP (R00158, EC 2.7.4.22). Catalysed by uridylate kinase: Spirs_3762.
2) UDP <=> UTP. Reaction R00156. No gene is listed for this step.
3) UTP => CTP. ATP + UTP + Ammonia <=> ADP + Orthophosphate + CTP (R00571, EC 6.3.4.2). Catalysed by CTP synthase: Spirs_4044. Alternatively: ATP + UTP + L-Glutamine + H2O <=> ADP + Orthophosphate + CTP + L-Glutamate (R00573, EC 6.3.4.2). Catalysed by CTP synthase: Spirs_4044.
4) CTP <=> CDP. Reaction R00570. No gene is listed for this step.

Further reactions
* Precorrin 2 => Precorrin 3A. S-Adenosyl-L-methionine + Precorrin 2 <=> S-Adenosyl-L-homocysteine + Precorrin 3A + H+ (R03948, EC 2.1.1.130). Catalysed by precorrin-2/cobalt-factor-2 C20-methyltransferase: Spirs_0193.
* Precorrin 3B => Precorrin 4. S-Adenosyl-L-methionine + Precorrin 3B <=> S-Adenosyl-L-homocysteine + Precorrin 4 (R05180, EC 2.1.1.131). Catalysed by cobalt-precorrin 5A hydrolase / cobalt-factor III methyltransferase / precorrin-3B C17-methyltransferase: Spirs_0188.
* Precorrin 4 => Precorrin 5. S-Adenosyl-L-methionine + Precorrin 4 <=> S-Adenosyl-L-homocysteine + Precorrin 5 (R05181, EC 2.1.1.133). Catalysed by precorrin-4/cobalt-precorrin-4 C11-methyltransferase: Spirs_0187.
* Precorrin 8X <=> Hydrogenobyrinate (R05177, EC 5.4.99.61). Catalysed by precorrin-8X/cobalt-precorrin-8 methylmutase: Spirs_0184.
* Hydrogenobyrinate => Hydrogenobyrinate a,c diamide. Hydrogenobyrinate + 2 L-Glutamine + 2 ATP + 2 H2O <=> Hydrogenobyrinate a,c diamide + 2 Orthophosphate + 2 L-Glutamate + 2 ADP (R05224, EC 6.3.5.9). Catalysed by cobyrinic acid a,c-diamide synthase: Spirs_0183.
* L-Glutamate => L-Glutamyl-tRNA(Glu). tRNA(Glu) + L-Glutamate + ATP <=> L-Glutamyl-tRNA(Glu) + Diphosphate + AMP (R05578, EC 6.1.1.17). Catalysed by glutamyl-tRNA synthetase: Spirs_3155.
* D-Ribulose 5-phosphate => L-3,4-Dihydroxybutan-2-one 4-phosphate. D-Ribulose 5-phosphate <=> L-3,4-Dihydroxybutan-2-one 4-phosphate + Formate (R07281, EC 4.1.99.12). Catalysed by 3,4-dihydroxy 2-butanone 4-phosphate synthase: Spirs_3505.
* 5-Amino-6-(1-D-ribitylamino)uracil + L-3,4-Dihydroxybutan-2-one 4-phosphate => 6,7-Dimethyl-8-(D-ribityl)lumazine. 5-Amino-6-(1-D-ribitylamino)uracil + L-3,4-Dihydroxybutan-2-one 4-phosphate <=> 6,7-Dimethyl-8-(D-ribityl)lumazine + 2 H2O + Orthophosphate (R04457, EC 2.5.1.78). Catalysed by 6,7-dimethyl-8-ribityllumazine synthase: Spirs_3504.
* 6,7-Dimethyl-8-(D-ribityl)lumazine => Riboflavin. 2 6,7-Dimethyl-8-(D-ribityl)lumazine <=> Riboflavin + 5-Amino-6-(1-D-ribitylamino)uracil (R00066, EC 2.5.1.9). Catalysed by riboflavin synthase: Spirs_3506.
* Riboflavin => FMN. ATP + Riboflavin <=> ADP + FMN (R00549, EC 2.7.1.26). Catalysed by riboflavin kinase / FMN adenylyltransferase: Spirs_2031.
* FMN => FAD. ATP + FMN <=> Diphosphate + FAD (R00161, EC 2.7.7.2). Catalysed by riboflavin kinase / FMN adenylyltransferase: Spirs_2031.
* Adenylyl-[sulfur-carrier protein] => Thiocarboxy-[sulfur-carrier protein]. [Enzyme]-S-sulfanylcysteine + Adenylyl-[sulfur-carrier protein] + Reduced acceptor <=> AMP + Thiocarboxy-[sulfur-carrier protein] + [Enzyme]-cysteine + Acceptor (R07461, EC 2.8.1.4). Catalysed by tRNA uracil 4-sulfurtransferase: Spirs_1899.
* L-Tyrosine => Iminoglycine. L-Tyrosine + S-Adenosyl-L-methionine + Reduced acceptor <=> Iminoglycine + 4-Cresol + 5'-Deoxyadenosine + L-Methionine + Acceptor (R10246, EC 4.1.99.19). Catalysed by 2-iminoacetate synthase: Spirs_3414.
* 4-Amino-2-methyl-5-(phosphooxymethyl)pyrimidine => 4-Amino-5-hydroxymethyl-2-methylpyrimidine diphosphate. ATP + 4-Amino-2-methyl-5-(phosphooxymethyl)pyrimidine <=> ADP + 4-Amino-5-hydroxymethyl-2-methylpyrimidine diphosphate (R04509, EC 2.7.4.7). Catalysed by hydroxymethylpyrimidine/phosphomethylpyrimidine kinase: Spirs_0762.
* 4-Amino-5-hydroxymethyl-2-methylpyrimidine diphosphate + 2-(2-Carboxy-4-methylthiazol-5-yl)ethyl phosphate => Thiamin monophosphate. 4-Amino-5-hydroxymethyl-2-methylpyrimidine diphosphate + 2-(2-Carboxy-4-methylthiazol-5-yl)ethyl phosphate <=> Thiamin monophosphate + Diphosphate + CO2 (R10712, EC 2.5.1.3). Catalysed by thiamine-phosphate pyrophosphorylase: Spirs_0759.
* 4-Hydroxybenzoate + all-trans-Polyprenyl diphosphate => 4-Hydroxy-3-polyprenylbenzoate. all-trans-Polyprenyl diphosphate + 4-Hydroxybenzoate <=> 4-Hydroxy-3-polyprenylbenzoate + Diphosphate (R05000, EC 2.5.1.39). Catalysed by 4-hydroxybenzoate polyprenyltransferase: Spirs_4059.
* 4-Hydroxy-3-polyprenylbenzoate => 2-Polyprenylphenol. 2-Polyprenylphenol + CO2 <=> 4-Hydroxy-3-polyprenylbenzoate (R04985, EC 4.1.1.98). Catalysed by 4-hydroxy-3-polyprenylbenzoate decarboxylase: Spirs_4060; flavin prenyltransferase: Spirs_4058.
* Nicotinate D-ribonucleotide => Deamino-NAD+. ATP + Nicotinate D-ribonucleotide <=> Diphosphate + Deamino-NAD+ (R03005, EC 2.7.7.18). Catalysed by nicotinate-nucleotide adenylyltransferase: Spirs_1806.
* Deamino-NAD+ => NAD+. ATP + Deamino-NAD+ + L-Glutamine + H2O <=> AMP + Diphosphate + NAD+ + L-Glutamate (R00257, EC 6.3.5.1). Catalysed by NAD+ synthase (glutamine-hydrolysing): Spirs_0265.
* D-Fructose 6-phosphate => D-Mannose 6-phosphate. D-Mannose 6-phosphate <=> D-Fructose 6-phosphate (R00772, EC 5.3.1.8). Catalysed by mannose-6-phosphate isomerase: Spirs_2253.
* 7,8-Dihydroneopterin => 6-(Hydroxymethyl)-7,8-dihydropterin. 7,8-Dihydroneopterin <=> Glycolaldehyde + 6-(Hydroxymethyl)-7,8-dihydropterin (R03504, EC 4.1.2.25). Catalysed by 7,8-dihydroneopterin aldolase/epimerase/oxygenase: Spirs_4084.
* Dihydropteroate => Dihydrofolate. ATP + Dihydropteroate + L-Glutamate <=> ADP + Orthophosphate + Dihydrofolate (R02237, EC 6.3.2.12, 6.3.2.17). Catalysed by dihydrofolate synthase / folylpolyglutamate synthase: Spirs_2271.
* UDP-glucose => UDP-glucuronate. UDP-glucose + H2O + 2 NAD+ <=> UDP-glucuronate + 2 NADH + 2 H+ (R00286, EC 1.1.1.22). Catalysed by UDPglucose 6-dehydrogenase: Spirs_4274.
* 2-Oxo-3-hydroxy-4-phosphobutanoate <=> O-Phospho-4-hydroxy-L-threonine. O-Phospho-4-hydroxy-L-threonine + 2-Oxoglutarate <=> 2-Oxo-3-hydroxy-4-phosphobutanoate + L-Glutamate (R05085, EC 2.6.1.52). Catalysed by phosphoserine aminotransferase: Spirs_2137.
* Thiamin monophosphate => Thiamine. Thiamin monophosphate + H2O <=> Thiamine + Orthophosphate (R02135, EC 3.1.3.1). Catalysed by alkaline phosphatase: Spirs_4144.
* Thiamine => Thiamin diphosphate. ATP + Thiamine <=> AMP + Thiamin diphosphate (R00619, EC 2.7.6.2). Catalysed by thiamine pyrophosphokinase: Spirs_1940.
* Dethiobiotin => Biotin. Dethiobiotin + Sulfur donor + 2 S-Adenosyl-L-methionine + 2 e- + 2 H+ <=> Biotin + 2 L-Methionine + 2 5'-Deoxyadenosine (R01078, EC 2.8.1.6). Catalysed by biotin synthase: Spirs_2968, Spirs_3470.
* L-Tyrosine => Tyramine. L-Tyrosine <=> Tyramine + CO2 (R00736, EC 4.1.1.25). Catalysed by tyrosine decarboxylase / aspartate 1-decarboxylase: Spirs_1720.
* Dephospho-CoA => CoA. ATP + Dephospho-CoA <=> ADP + CoA (R00130, EC 2.7.1.24). Catalysed by dephospho-CoA kinase: Spirs_3675.
* GTP => (8S)-3',8-Cyclo-7,8-dihydroguanosine 5'-triphosphate. GTP + S-Adenosyl-L-methionine + Reduced acceptor <=> (8S)-3',8-Cyclo-7,8-dihydroguanosine 5'-triphosphate + 5'-Deoxyadenosine + L-Methionine + Acceptor (R09394, EC 4.1.99.22). Catalysed by GTP 3',8-cyclase: Spirs_1628.
* (8S)-3',8-Cyclo-7,8-dihydroguanosine 5'-triphosphate => Precursor Z. (8S)-3',8-Cyclo-7,8-dihydroguanosine 5'-triphosphate + H2O <=> Precursor Z + Diphosphate (R11372, EC 4.6.1.17). Catalysed by cyclic pyranopterin monophosphate synthase: Spirs_1629.
* Adenylated molybdopterin => Molybdoenzyme molybdenum cofactor. Adenylated molybdopterin + Molybdate <=> Molybdoenzyme molybdenum cofactor + AMP + H2O (R09735, EC 2.10.1.1). Catalysed by molybdopterin molybdotransferase: Spirs_1627, Spirs_3611.
* 3-Aminopropanal => beta-Alanine. 3-Aminopropanal + NAD+ + H2O <=> beta-Alanine + NADH + H+ (R00904, EC 1.2.1.3). Catalysed by aldehyde dehydrogenase (NAD+): Spirs_0789, Spirs_2638, Spirs_2741.
* D-Ribose 5-phosphate + D-Glyceraldehyde 3-phosphate + L-Glutamine => Pyridoxal phosphate. D-Ribose 5-phosphate + D-Glyceraldehyde 3-phosphate + L-Glutamine <=> Pyridoxal phosphate + L-Glutamate + 3 H2O + Orthophosphate (R10089, EC 4.3.3.6). Catalysed by pyridoxal 5'-phosphate synthase pdxS subunit: Spirs_3684; pyridoxal 5'-phosphate synthase pdxT subunit: Spirs_3685.
* 7,8-Dihydroneopterin 3'-triphosphate => 7,8-Dihydroneopterin. 7,8-Dihydroneopterin 3'-triphosphate + 3 H2O <=> 7,8-Dihydroneopterin + 3 Orthophosphate (R04620, EC 3.1.3.1). Catalysed by alkaline phosphatase: Spirs_4144.
* Phylloquinone => Phylloquinol. Phylloquinone + NADH + H+ <=> Phylloquinol + NAD+ (R03816, EC 1.6.5.2). Catalysed by NAD(P)H dehydrogenase (quinone): Spirs_0294; NAD(P)H dehydrogenase (quinone): Spirs_3881.
* 4-Methyl-5-(2-phosphooxyethyl)thiazole + 4-Amino-5-hydroxymethyl-2-methylpyrimidine diphosphate => Thiamin monophosphate. 4-Amino-5-hydroxymethyl-2-methylpyrimidine diphosphate + 4-Methyl-5-(2-phosphooxyethyl)thiazole <=> Diphosphate + Thiamin monophosphate (R03223, EC 2.5.1.3). Catalysed by thiamine-phosphate pyrophosphorylase: Spirs_0759.
* Menaquinone => Menaquinol. Menaquinone + H+ + NADH <=> Menaquinol + NAD+ (R02964, EC 1.6.5.2). Catalysed by NAD(P)H dehydrogenase (quinone): Spirs_0294; NAD(P)H dehydrogenase (quinone): Spirs_3881.
* NAD+ => NADP+. ATP + NAD+ <=> ADP + NADP+ (R00104, EC 2.7.1.23). Catalysed by NAD+ kinase: Spirs_1534.
* 6-Hydroxymethyl-7,8-dihydropterin diphosphate => N-[(7,8-Dihydropterin-6-yl)methyl]-4-(beta-D-ribofuranosyl)aniline 5'-phosphate. 6-Hydroxymethyl-7,8-dihydropterin diphosphate + 4-(beta-D-Ribofuranosyl)aniline 5'-phosphate <=> N-[(7,8-Dihydropterin-6-yl)methyl]-4-(beta-D-ribofuranosyl)aniline 5'-phosphate + Diphosphate (R10339, EC 2.5.1.105). Catalysed by 7,8-dihydropterin-6-yl-methyl-4-(beta-D-ribofuranosyl)aminobenzene 5'-phosphate synthase: Spirs_0048, Spirs_3296, Spirs_3483.
* Tetrahydrofolate <=> THF-L-glutamate. ATP + Tetrahydrofolate + L-Glutamate <=> ADP + Orthophosphate + THF-L-glutamate (R00942, EC 6.3.2.17). Catalysed by dihydrofolate synthase / folylpolyglutamate synthase: Spirs_2271.
* UDP-glucuronate <=> UDP-D-galacturonate (R01385, EC 5.1.3.6). Catalysed by UDP-glucuronate 4-epimerase: Spirs_4248.
* 4-Amino-5-hydroxymethyl-2-methylpyrimidine => 4-Amino-2-methyl-5-(phosphooxymethyl)pyrimidine. ATP + 4-Amino-5-hydroxymethyl-2-methylpyrimidine <=> ADP + 4-Amino-2-methyl-5-(phosphooxymethyl)pyrimidine (R03471, EC 2.7.1.49). Catalysed by hydroxymethylpyrimidine/phosphomethylpyrimidine kinase: Spirs_0762.
* 5-(2-Hydroxyethyl)-4-methylthiazole => 4-Methyl-5-(2-phosphooxyethyl)thiazole. ATP + 5-(2-Hydroxyethyl)-4-methylthiazole <=> ADP + 4-Methyl-5-(2-phosphooxyethyl)thiazole (R04448, EC 2.7.1.50). Catalysed by hydroxyethylthiazole kinase: Spirs_0760.
* Enzyme N6-(dihydrolipoyl)lysine <=> Enzyme N6-(lipoyl)lysine. Enzyme N6-(dihydrolipoyl)lysine + NAD+ <=> Enzyme N6-(lipoyl)lysine + NADH + H+ (R07618, EC 1.8.1.4). Catalysed by dihydrolipoyl dehydrogenase: Spirs_0588.
* Pyridoxal <=> Pyridoxal phosphate. ATP + Pyridoxal <=> ADP + Pyridoxal phosphate (R00174, EC 2.7.1.35). Catalysed by pyridoxine kinase: Spirs_2288.
* L-Methionine => S-Adenosyl-L-methionine. Orthophosphate + Diphosphate + S-Adenosyl-L-methionine <=> ATP + L-Methionine + H2O (R00177, EC 2.5.1.6). Catalysed by S-adenosylmethionine synthetase: Spirs_0010.
* Nicotinamide => Nicotinate. Nicotinamide + H2O <=> Nicotinate + Ammonia (R01268, EC 3.5.1.19). Catalysed by nicotinamidase/pyrazinamidase: Spirs_1425.
* Nicotinate => Nicotinate D-ribonucleotide. Nicotinate D-ribonucleotide + Diphosphate + ADP + Orthophosphate <=> Nicotinate + 5-Phospho-alpha-D-ribose 1-diphosphate + ATP + H2O + H+ (R01724, EC 6.3.4.21). Catalysed by nicotinate phosphoribosyltransferase: Spirs_2906.
* Cob(I)alamin => Cobamide coenzyme. ATP + Cob(I)alamin <=> Triphosphate + Cobamide coenzyme (R01492, EC 2.5.1.17). Catalysed by cob(I)alamin adenosyltransferase: Spirs_3122.
* Pyridoxine <=> Pyridoxine phosphate. ATP + Pyridoxine <=> ADP + Pyridoxine phosphate (R01909, EC 2.7.1.35). Catalysed by pyridoxine kinase: Spirs_2288.
* L-Cysteine => [Enzyme]-S-sulfanylcysteine. [Enzyme]-cysteine + L-Cysteine <=> [Enzyme]-S-sulfanylcysteine + L-Alanine (R07460, EC 2.8.1.7). Catalysed by cysteine desulfurase: Spirs_1900, Spirs_3170.
* Octanoic acid => [Lipoyl-carrier protein E2]-N6-octanoyl-L-lysine. ATP + Octanoic acid + Lipoyl-carrier protein E2 <=> [Lipoyl-carrier protein E2]-N6-octanoyl-L-lysine + AMP + Diphosphate (R12429, EC 6.3.1.20). Catalysed by lipoate---protein ligase: Spirs_4112.
* THF-polyglutamate <=> THF-polyglutamate. ATP + THF-polyglutamate(n) + L-Glutamate <=> ADP + Orthophosphate + THF-polyglutamate(n+1) (R04241, EC 6.3.2.17). Catalysed by dihydrofolate synthase / folylpolyglutamate synthase: Spirs_2271.

Modules complete in this genome
* De novo pyrimidine biosynthesis, glutamine (+ PRPP) => UMP (M00051)
* C1-unit interconversion, prokaryotes (M00140)
* Pyridoxal phosphate biosynthesis, R5P + glyceraldehyde-3P + glutamine => pyridoxal-P (M00916)
